One subsystem of GCF_903181455.1 (pascalaldo/bigg_models_data), a genome-scale metabolic model of an organism or community that the file does not name: 17 reactions and 15 genes.
The model file names no subsystems; reactions are grouped by the subsystem or pathway that their identifiers have in BiGG, VMH, KEGG or MetaCyc, so a group may be only a fragment of its pathway.

reaction | equation | compartment | EC | gene rule | PMID
Dihydroxy-acid dehydratase (2,3-dihydroxy-3-methylbutanoate) | (R)-2,3-Dihydroxy-3-methylbutanoate → 3-Methyl-2-oxobutanoate + H2O | cytosol | 4.2.1.9 | CLOINNGCF_903181455_14160 | -
2-isopropylmalate synthase | 3-Methyl-2-oxobutanoate + Acetyl-CoA + H2O → 3-Carboxy-3-hydroxy-4-methylpentanoate + CoA + H+ | cytosol | 2.3.3.13 | CLOINNGCF_903181455_10585 | -
2-isopropylmalate hydratase | 2-Isopropylmaleate + H2O ⇌ 3-Carboxy-3-hydroxy-4-methylpentanoate | cytosol | 4.2.1.33 | CLOINNGCF_903181455_10590 and CLOINNGCF_903181455_10595 | -
Valine transaminase | 2-Oxoglutarate + L-Valine ⇌ 3-Methyl-2-oxobutanoate + L-Glutamate | cytosol | 2.6.1.42, 2.6.1.6 | CLOINNGCF_903181455_14850 | -
Valine-pyruvate aminotransferase | 3-Methyl-2-oxobutanoate + L-Alanine ⇌ Pyruvate + L-Valine | cytosol | 2.6.1.66 | CLOINNGCF_903181455_14100 | -
2-aceto-2-hydroxybutanoate synthase | 2-Oxobutanoate + H+ + Pyruvate → (S)-2-Aceto-2-hydroxybutanoate + CO2 | cytosol | 2.2.1.6 | CLOINNGCF_903181455_08290 or CLOINNGCF_903181455_08295 or CLOINNGCF_903181455_14175 or (CLOINNGCF_903181455_08290 and CLOINNGCF_903181455_08295) or (CLOINNGCF_903181455_08295 and CLOINNGCF_903181455_14175) | -
Ketol-acid reductoisomerase (2-Acetolactate) | (S)-2-Aceto-2-hydroxybutanoate + H+ + NADPH ⇌ (R)-2,3-Dihydroxy-3-methylpentanoate + NADP+ | cytosol | 1.1.1.86 | CLOINNGCF_903181455_14165 | -
Dihydroxy-acid dehydratase (2,3-dihydroxy-3-methylpentanoate) | (R)-2,3-Dihydroxy-3-methylpentanoate → (S)-3-Methyl-2-oxopentanoate + H2O | cytosol | 4.2.1.9 | CLOINNGCF_903181455_14160 | -
Isoleucine transaminase | 2-Oxoglutarate + L-Isoleucine ⇌ (S)-3-Methyl-2-oxopentanoate + L-Glutamate | cytosol | 2.6.1.42 | CLOINNGCF_903181455_14850 | -
Leucine transaminase | 2-Oxoglutarate + L-Leucine ⇌ 4-Methyl-2-oxopentanoate + L-Glutamate | cytosol | 2.6.1.42, 2.6.1.6, 2.6.1.67 | CLOINNGCF_903181455_14850 | -
Acetolactate synthase | H+ + 2 Pyruvate → (S)-2-Acetolactate + CO2 | cytosol | 2.2.1.6 | CLOINNGCF_903181455_08290 or CLOINNGCF_903181455_08295 or CLOINNGCF_903181455_14175 or (CLOINNGCF_903181455_08290 and CLOINNGCF_903181455_08295) | -
Ketol-acid reductoisomerase (2,3-dihydroxy-3-methylbutanoate) | (R)-2,3-Dihydroxy-3-methylbutanoate + NADP+ ⇌ (S)-2-Acetolactate + H+ + NADPH | cytosol | 1.1.1.383, 1.1.1.86 | CLOINNGCF_903181455_14165 | -
3-isopropylmalate dehydrogenase | 3-Carboxy-2-hydroxy-4-methylpentanoate + NAD+ → 3-Carboxy-4-methyl-2-oxopentanoate + H+ + NADH | cytosol | 1.1.1.85 | CLOINNGCF_903181455_00025 or CLOINNGCF_903181455_10600 | -
2-Oxo-4-methyl-3-carboxypentanoate decarboxylation | 3-Carboxy-4-methyl-2-oxopentanoate + H+ → 4-Methyl-2-oxopentanoate + CO2 | cytosol | 1.1.1.85 | CLOINNGCF_903181455_00025 or CLOINNGCF_903181455_10600 (can also be spontaneous) | -
3-isopropylmalate dehydratase | 3-Carboxy-2-hydroxy-4-methylpentanoate ⇌ 2-Isopropylmaleate + H2O | cytosol | 4.2.1.33 | CLOINNGCF_903181455_10590 and CLOINNGCF_903181455_10595 | -
MB2CFO | FAD + 2-methylbutanoyl-CoA → Trans-2-Methylbut-2-enoyl-CoA + FADH2 + 4 H+ | cytosol | - | CLOINNGCF_903181455_11375 | -
L-threonine deaminase | L-Threonine → 2-Oxobutanoate + Ammonium | cytosol | 4.3.1.19 | CLOINNGCF_903181455_14180 or CLOINNGCF_903181455_16140 | -

Genes: CLOINNGCF_903181455_08290, CLOINNGCF_903181455_08295, CLOINNGCF_903181455_14175, CLOINNGCF_903181455_14160, CLOINNGCF_903181455_14850, CLOINNGCF_903181455_00025, CLOINNGCF_903181455_10600, CLOINNGCF_903181455_10590, CLOINNGCF_903181455_10595, CLOINNGCF_903181455_10585, CLOINNGCF_903181455_14165, CLOINNGCF_903181455_11375, CLOINNGCF_903181455_14180, CLOINNGCF_903181455_16140, CLOINNGCF_903181455_14100

Subsystem: Valine, leucine, and isoleucine metabolism